Cardiolipin Biosynthesis CL(12:0/a-15:0/i-20:0/23:0) (SMP0266751)

Organism: Mus musculus
Category: Metabolite Pathway / Metabolic

Description
Cardiolipin (CL) is an important component of the inner mitochondrial membrane where it constitutes about 20% of the total lipid composition. It is essential for the optimal function of numerous enzymes that are involved in mitochondrial energy metabolism (Wikipedia). Cardiolipin biosynthesis occurs mainly in the mitochondria, but there also exists an alternative synthesis route for CDP-diacylglycerol that takes place in the endoplasmic reticulum. This second route may supplement this pathway. All membrane-localized enzymes are coloured dark green in the image. First, dihydroxyacetone phosphate (or glycerone phosphate) from glycolysis is used by the cytosolic enzyme glycerol-3-phosphate dehydrogenase [NAD(+)] to synthesize sn-glycerol 3-phosphate. Second, the mitochondrial outer membrane enzyme glycerol-3-phosphate acyltransferase esterifies an acyl-group to the sn-1 position of sn-glycerol 3-phosphate to form 1-acyl-sn-glycerol 3-phosphate (lysophosphatidic acid or LPA). Third, the enzyme 1-acyl-sn-glycerol-3-phosphate acyltransferase converts LPA into phosphatidic acid (PA or 1,2-diacyl-sn-glycerol 3-phosphate) by esterifying an acyl-group to the sn-2 position of the glycerol backbone. PA is then transferred to the inner mitochondrial membrane to continue cardiolipin synthesis. Fourth, magnesium-dependent phosphatidate cytidylyltransferase catalyzes the conversion of PA into CDP-diacylglycerol. Fifth, CDP-diacylglycerol--glycerol-3-phosphate 3-phosphatidyltransferase synthesizes phosphatidylglycerophosphate (PGP). Sixth, phosphatidylglycerophosphatase and protein-tyrosine phosphatase dephosphorylates PGP to form phosphatidylglycerol (PG). Last, cardiolipin synthase catalyzes the synthesis of cardiolipin by transferring a phosphatidyl group from a second CDP-diacylglycerol to PG. It requires a divalent metal cation cofactor.

References
PMID 3027100, PMID 3755721, PMID 3015943, PMID 1721057, PMID 16682971, PMID 16141072